A KEGG organism pathway
Organism: Bacillus haikouensis (Prokaryotes > Bacteria > Bacilli > Bacillus)
The steps and any description are KEGG's general ones. This genome's genes are matched to them by orthology.

## Reactions
- Sulfate => Adenylyl sulfate. ATP + Sulfate <=> Diphosphate + Adenylyl sulfate (R00529, EC 2.7.7.4). Catalysed by sulfate adenylyltransferase: sat (KJK41_09740).
- Adenylyl sulfate => 3'-Phosphoadenylyl sulfate. ATP + Adenylyl sulfate <=> ADP + 3'-Phosphoadenylyl sulfate (R00509, EC 2.7.1.25). Catalysed by adenylylsulfate kinase: cysC (KJK41_09730).
- Hydrogen sulfide => L-Cysteine. O-Acetyl-L-serine + Hydrogen sulfide <=> L-Cysteine + Acetate (R00897, EC 2.5.1.47). Catalysed by cysteine synthase: cysK (KJK41_00455), cysK (KJK41_17185).

## Other genes on the map
- KJK41_06285: DoxX family protein [K16937; EC 1.8.5.2]

The pathway described above: Sulfur cycle - Bacillus haikouensis
KEGG pathway bhai01320
Class: Pathway map

Sulfur is one of the six most common chemical elements CHNOPS that constitute living organisms. This map shows a biogeochemical cycle of sulfur compounds and how different microorganisms are responsible for chemical transformations under different environments including atmospheric, hydrospheric and lithospheric environments. Details of chemical reactions and responsible enzymes are shown in map00920 for Sulfur metabolism. Here chemical transformations are represented by KEGG modules, including sulfur reduction from elemental sulfur to hydrogen sulfide by sulfur-reducing bacteria and archaea, sulfide oxidation from hydrogen sulfide to elemental sulfur by sulfur-oxidizing phototrophs, sulfur oxidataion from thiosulfate to sulfate by sulfur-oxidizing chemotrophs, dissimilatory sulfate reduction by sulfate-reducing bacteria and archaea, and assimilatory sulfate reduction by both prokaryotes and eukaryotes excluding animals.

## Modules complete in this genome
- Cysteine biosynthesis, serine => cysteine (M00021)
